One subsystem of BO (cumbof/muODE), a genome-scale metabolic model of an organism or community that the file does not name: 8 reactions and 6 genes.

1. ATP:2-dehydro-3-deoxy-D-gluconate 6-phosphotransferase, EC 2.7.1.178, 2.7.1.45
   ATP + 2-keto-3-deoxygluconate → H+ + ADP + 2-Keto-3-deoxy-6-phosphogluconate  (cytosol)
   Genes: CP012938_1_1242
   MetaNetX MNXR97216

2. 2-dehydro-3-deoxy-D-gluconate-6-phosphate D-glyceraldehyde-3-phosphate-lyase, EC 4.1.2.55, 4.1.2.14
   2-Keto-3-deoxy-6-phosphogluconate ⇌ Pyruvate + Glyceraldehyde3-phosphate  (cytosol)
   KEGG R05605; MetaNetX MNXR97897

3. 2-dehydro-3-deoxy-D-galactonate-6-phosphate D-glyceraldehyde-3-phosphate-lyase (pyruvate-forming), EC 4.1.2.55, 4.1.2.14
   2-Dehydro-3-deoxy-D-galactonate 6-phosphate ⇌ Pyruvate + Glyceraldehyde3-phosphate  (cytosol)
   KEGG R01064; MetaNetX MNXR97220

4. D-4-Hydroxy-2-oxoglutarate glyoxylate-lyase, EC 4.1.1.112
   (2R)-2-hydroxy-4-oxopentanedioate ⇌ Pyruvate + Glyoxalate  (cytosol)
   Genes: CP012938_1_1740 or CP012938_1_1751

5. 2-Dehydro-3-deoxy-D-gluconate:NAD+ 5-oxidoreductase, EC 1.1.1.125
   NAD + 2-keto-3-deoxygluconate ⇌ H+ + NADH + 2,5-Diketo-3-deoxy-D-gluconate  (cytosol)
   Genes: CP012938_1_3255
   MetaNetX MNXR107048

6. 5-Dehydro-4-deoxy-D-glucuronate ketol-isomerase, EC 5.3.1.17
   5-Dehydro-4-deoxy-D-glucuronate ⇌ 2,5-Diketo-3-deoxy-D-gluconate  (cytosol)
   Genes: CP012938_1_3254 or CP012938_1_4280
   KEGG R04383; MetaNetX MNXR108856

7. 4-deoxy-L-threo-5-hexulose uronate isomerase, EC 5.3.1.17
   5-keto-4-deoxyuronate ⇌ 2,5-diketo-3-deoxygluconate  (cytosol)
   Genes: CP012938_1_3254 or CP012938_1_4280

8. ATP:2-dehydro-3-deoxy-D-gluconate 6-phosphotransferase, EC 2.7.1.178, 2.7.1.45
   ATP + 2-keto-3-deoxygluconate → H+ + ADP + 2-Dehydro-3-deoxy-D-galactonate 6-phosphate  (cytosol)
   Genes: CP012938_1_1242

Subsystem: 4-deoxy-L-threo-hex-4-enopyranuronate degradation